denitrification_state (tracykuper/mimics): Exchange and demand reactions
Organism: Pseudomonas aeruginosa UCBPP-PA14
5 reactions.

Boundary reactions, default, leaves the system: Formate; Glycolaldehyde; Ethanol; Glutarate; Biomass.